iNovo (GLBRC/iNovo): Arginine and proline metabolism
Organism: an organism or community that the file does not name
16 reactions and 13 genes.
The model file names no subsystems; reactions are grouped by the subsystem or pathway that their identifiers have in BiGG, VMH, KEGG or MetaCyc, so a group may be only a fragment of its pathway.

1. L-Arginine amidinohydrolase (R00551)
   L-Arginine + H2O -> L-Ornithine + Urea  (cytosol)
   Genes: unknown gene

2. L-ornithine carboxy-lyase (putrescine-forming) (R00670)
   L-Ornithine -> Putrescine + CO2  (cytosol)
   Genes: Saro_1794

3. carboxyspermidine:NADP+ oxidoreductase (R09079)
   Putrescine + L-Aspartate 4-semialdehyde + NADPH + H+ -> Carboxyspermidine + H2O + NADP+  (cytosol)
   Genes: unknown gene

4. carboxyspermidine carboxy-lyase (spermidine-forming) (R09081)
   Carboxyspermidine -> Spermidine + CO2  (cytosol)
   Genes: Saro_1792

5. Carbamoyl-phosphate:L-ornithine carbamoyltransferase (R01398)
   Carbamoyl phosphate + L-Ornithine -> Orthophosphate + L-Citrulline  (cytosol)
   Genes: Saro_3140

6. N2-Acetyl-L-ornithine:L-glutamate N-acetyltransferase (R02282)
   N-Acetylornithine + L-glutamate <-> L-Ornithine + N-Acetyl-L-glutamate  (cytosol)
   Genes: Saro_1993

7. ATP:N-acetyl-L-glutamate 5-phosphotransferase (R02649)
   ATP + N-Acetyl-L-glutamate -> ADP + N-Acetyl-L-glutamate 5-phosphate  (cytosol)
   Genes: Saro_3297

8. N-acetyl-L-glutamate-5-semialdehyde:NADP+ 5-oxidoreductase (phosphrylating) (R03443)
   N-Acetyl-L-glutamate 5-phosphate + NADPH + H+ -> N-Acetyl-L-glutamate 5-semialdehyde + Orthophosphate + NADP+  (cytosol)
   Genes: Saro_1114

9. N2-Acetyl-L-ornithine:2-oxoglutarate aminotransferase (R02283)
   N-Acetyl-L-glutamate 5-semialdehyde + L-glutamate -> N-Acetylornithine + 2-Oxoglutarate  (cytosol)
   Genes: Saro_3141

10. Urea:carbon-dioxide ligase (ADP-forming) (R00774)
   H+ + ATP + Urea + Bicarbonate <-> ADP + Orthophosphate + Urea-1-carboxylate  (cytosol)
   Genes: Saro_0606

11. urea-1-carboxylate amidohydrolase (R00005)
   Urea-1-carboxylate + H2O -> 2 CO2 + 2 Ammonia  (cytosol)
   Genes: Saro_0605

12. L-Proline:NAD+ 5-oxidoreductase (R01248)
   L-Proline + NAD+ <-> (S)-1-Pyrroline-5-carboxylate + NADH + H+  (cytosol)
   Genes: Saro_1142

13. ATP:L-glutamate 5-phosphotransferase (R00239)
   ATP + L-glutamate -> ADP + L-Glutamyl 5-phosphate  (cytosol)
   Genes: Saro_1146

14. L-glutamate-5-semialdehyde:NADP+ 5-oxidoreductase (phosphorylating) (R03313)
   L-Glutamyl 5-phosphate + NADPH + H+ -> L-Glutamate 5-semialdehyde + Orthophosphate + NADP+  (cytosol)
   Genes: Saro_0060

15. L-glutamate gamma-semialdehyde:NAD+ oxidoreductase (R00245)
   L-Glutamate 5-semialdehyde + NAD+ + H2O <-> L-glutamate + NADH + H+  (cytosol)
   Genes: Saro_0704

16. acetyl-CoA:L-glutamate N-acetyltransferase (R00259)
   Acetyl-CoA + L-glutamate -> CoA + N-Acetyl-L-glutamate  (cytosol)
   Genes: Saro_1993